Zeatin biosynthesis in Roseburia intestinalis XB6B4
Subsystem of Path2Models BMID000000142310, a genome-scale metabolic model of Roseburia intestinalis XB6B4. It holds 1 reaction and 1 gene.
The model assigns no subsystems; reactions are grouped by the KEGG pathway of their KEGG reaction, so a group may be only a fragment of its pathway. Arrows are two-way because the pipeline did not curate directions.

- Dimethylallyl diphosphate + polynucleotide <=> diphosphate(3-) + tRNA containing 6-isopentenyladenosine in the intracellular. delta2-isopentenyl-diphosphate:tRNA isopentenyltransferase (EC 2.5.1.75, 2.5.1.8), encoded by RO1_14630.